A KEGG organism pathway
Organism: Paenibacillus borealis (Prokaryotes > Bacteria > Bacilli > Paenibacillus) (part 3 of 7)
Genes are placed on KEGG's reference pathway by orthology. The organism may not use every step.

## Reaction sequence 37 (genes listed for only part of it)
(2) UDP-glucose <=> Amylose. Reaction R00292. No gene is listed for this step.
(3) From the substrate of step 1: D-Glucose 1-phosphate <=> ADP-glucose. ATP + D-Glucose 1-phosphate <=> Diphosphate + ADP-glucose (R00948, EC 2.7.7.27). Catalysed by glucose-1-phosphate adenylyltransferase: glgC (PBOR_03060), PBOR_03065, glgC (PBOR_20095).
(4) ADP-glucose <=> Amylose. ADP-glucose + Amylose <=> ADP + Amylose (R02421, EC 2.4.1.21). Catalysed by starch synthase: PBOR_20085.
(5) Amylose <=> Starch (R02110, EC 2.4.1.18). Catalysed by 1,4-alpha-glucan branching enzyme: PBOR_20090.

## Reaction sequence 38
(1) Octanoyl-[acp] <=> [Lipoyl-carrier protein E2]-N6-octanoyl-L-lysine. Octanoyl-[acp] + Lipoyl-carrier protein E2 <=> [Lipoyl-carrier protein E2]-N6-octanoyl-L-lysine + Acyl-carrier protein (R12427, EC 2.3.1.181). Catalysed by lipoyl(octanoyl) transferase: PBOR_24385.
(2) [Lipoyl-carrier protein E2]-N6-octanoyl-L-lysine <=> Enzyme N6-(dihydrolipoyl)lysine. [Lipoyl-carrier protein E2]-N6-octanoyl-L-lysine + [Fe-S] cluster scaffold protein carrying a [4Fe-4S]2+ cluster + 2 S-Adenosyl-L-methionine + 2 Reduced [2Fe-2S] ferredoxin + 8 H+ <=> Enzyme N6-(dihydrolipoyl)lysine + [Fe-S] cluster scaffold protein + 2 Hydrogen sulfide + 4 Fe2+ + 2 L-Methionine + 2 5'-Deoxyadenosine + 2 Oxidized [2Fe-2S] ferredoxin (R12423, EC 2.8.1.8). Catalysed by lipoyl synthase: PBOR_30315.
(3) From the substrate of step 1: Octanoyl-[acp] <=> [Glycine cleavage system H]-N6-octanoyl-L-lysine. Octanoyl-[acp] + Glycine cleavage system H <=> [Glycine cleavage system H]-N6-octanoyl-L-lysine + Acyl-carrier protein (R12428, EC 2.3.1.181). Catalysed by lipoyl(octanoyl) transferase: PBOR_24385.
(4) [Glycine cleavage system H]-N6-octanoyl-L-lysine <=> Dihydrolipoylprotein. [Glycine cleavage system H]-N6-octanoyl-L-lysine + [Fe-S] cluster scaffold protein carrying a [4Fe-4S]2+ cluster + 2 S-Adenosyl-L-methionine + 2 Reduced [2Fe-2S] ferredoxin + 8 H+ <=> Dihydrolipoylprotein + [Fe-S] cluster scaffold protein + 2 Hydrogen sulfide + 4 Fe2+ + 2 L-Methionine + 2 5'-Deoxyadenosine + 2 Oxidized [2Fe-2S] ferredoxin (R12424, EC 2.8.1.8). Catalysed by lipoyl synthase: PBOR_30315.

## Reaction sequence 39
(1) 5-(2-Hydroxyethyl)-4-methylthiazole <=> 4-Methyl-5-(2-phosphooxyethyl)thiazole. ATP + 5-(2-Hydroxyethyl)-4-methylthiazole <=> ADP + 4-Methyl-5-(2-phosphooxyethyl)thiazole (R04448, EC 2.7.1.50). Catalysed by hydroxyethylthiazole kinase: PBOR_16180.
(2) New starting compound: 4-Amino-5-hydroxymethyl-2-methylpyrimidine <=> 4-Amino-2-methyl-5-(phosphooxymethyl)pyrimidine. ATP + 4-Amino-5-hydroxymethyl-2-methylpyrimidine <=> ADP + 4-Amino-2-methyl-5-(phosphooxymethyl)pyrimidine (R03471, EC 2.7.1.49). Catalysed by hydroxymethylpyrimidine/phosphomethylpyrimidine kinase: PBOR_16175.
(3) 4-Amino-2-methyl-5-(phosphooxymethyl)pyrimidine <=> 4-Amino-5-hydroxymethyl-2-methylpyrimidine diphosphate. ATP + 4-Amino-2-methyl-5-(phosphooxymethyl)pyrimidine <=> ADP + 4-Amino-5-hydroxymethyl-2-methylpyrimidine diphosphate (R04509, EC 2.7.4.7). Catalysed by hydroxymethylpyrimidine/phosphomethylpyrimidine kinase: PBOR_16175.
(4) 4-Amino-5-hydroxymethyl-2-methylpyrimidine diphosphate + 4-Methyl-5-(2-phosphooxyethyl)thiazole <=> Thiamin monophosphate. 4-Amino-5-hydroxymethyl-2-methylpyrimidine diphosphate + 4-Methyl-5-(2-phosphooxyethyl)thiazole <=> Diphosphate + Thiamin monophosphate (R03223, EC 2.5.1.3). Catalysed by thiamine-phosphate pyrophosphorylase: thiE (PBOR_16170).

## Reaction sequence 40
(1) 3-Phospho-D-glycerate <=> 3-Phosphonooxypyruvate. 3-Phospho-D-glycerate + NAD+ <=> 3-Phosphonooxypyruvate + NADH + H+ (R01513, EC 1.1.1.95). Catalysed by D-3-phosphoglycerate dehydrogenase / 2-oxoglutarate reductase: PBOR_23470.
(2) 3-Phosphonooxypyruvate <=> O-Phospho-L-serine. O-Phospho-L-serine + 2-Oxoglutarate <=> 3-Phosphonooxypyruvate + L-Glutamate (R04173, EC 2.6.1.52). Catalysed by phosphoserine aminotransferase: PBOR_10705.
(3) O-Phospho-L-serine <=> L-Serine. O-Phospho-L-serine + H2O <=> L-Serine + Orthophosphate (R00582, EC 3.1.3.3). Catalysed by phosphoserine phosphatase: PBOR_20315.

## Reaction sequence 41
(1) Dimethylallyl diphosphate + Isopentenyl diphosphate <=> Geranyl diphosphate. Dimethylallyl diphosphate + Isopentenyl diphosphate <=> Diphosphate + Geranyl diphosphate (R01658, EC 2.5.1.1). Catalysed by geranylgeranyl diphosphate synthase, type II: PBOR_24530.
(2) Geranyl diphosphate + Isopentenyl diphosphate <=> trans,trans-Farnesyl diphosphate. Geranyl diphosphate + Isopentenyl diphosphate <=> Diphosphate + trans,trans-Farnesyl diphosphate (R02003, EC 2.5.1.10). Catalysed by geranylgeranyl diphosphate synthase, type II: PBOR_24530.
(3) trans,trans-Farnesyl diphosphate + Isopentenyl diphosphate <=> Geranylgeranyl diphosphate. trans,trans-Farnesyl diphosphate + Isopentenyl diphosphate <=> Diphosphate + Geranylgeranyl diphosphate (R02061, EC 2.5.1.29). Catalysed by geranylgeranyl diphosphate synthase, type II: PBOR_24530.

## Reaction sequence 42
(1) L-Glutamate <=> L-Glutamyl 5-phosphate. ATP + L-Glutamate <=> ADP + L-Glutamyl 5-phosphate (R00239, EC 2.7.2.11). Catalysed by glutamate 5-kinase: PBOR_23045.
(2) L-Glutamyl 5-phosphate <=> L-Glutamate 5-semialdehyde. L-Glutamate 5-semialdehyde + Orthophosphate + NADP+ <=> L-Glutamyl 5-phosphate + NADPH + H+ (R03313, EC 1.2.1.41). Catalysed by glutamate-5-semialdehyde dehydrogenase: proA (PBOR_23050).
(3) L-Glutamate 5-semialdehyde <=> (S)-1-Pyrroline-5-carboxylate. L-Glutamate 5-semialdehyde <=> (S)-1-Pyrroline-5-carboxylate + H2O (R03314). Non-enzymatic.
(4) (S)-1-Pyrroline-5-carboxylate <=> L-Proline. L-Proline + NADP+ <=> (S)-1-Pyrroline-5-carboxylate + NADPH + H+ (R01251, EC 1.5.1.2). Catalysed by pyrroline-5-carboxylate reductase: PBOR_06260, PBOR_23055.

## Reaction sequence 43
(1) Pyruvate + Thiamin diphosphate => 2-(alpha-Hydroxyethyl)thiamine diphosphate. Pyruvate + Thiamin diphosphate <=> 2-(alpha-Hydroxyethyl)thiamine diphosphate + CO2 (R00014, EC 1.2.4.1, 2.2.1.6). Catalysed by pyruvate dehydrogenase E1 component subunit alpha: PBOR_20215; pyruvate dehydrogenase E1 component subunit beta: PBOR_20210; acetolactate synthase I/II/III large subunit: PBOR_07785, PBOR_23485; acetolactate synthase I/III small subunit: PBOR_07790.
(2) 2-(alpha-Hydroxyethyl)thiamine diphosphate + Enzyme N6-(lipoyl)lysine <=> [Dihydrolipoyllysine-residue acetyltransferase] S-acetyldihydrolipoyllysine + Thiamin diphosphate (R03270, EC 1.2.4.1). Catalysed by pyruvate dehydrogenase E1 component subunit alpha: PBOR_20215; pyruvate dehydrogenase E1 component subunit beta: PBOR_20210.
(3) [Dihydrolipoyllysine-residue acetyltransferase] S-acetyldihydrolipoyllysine => Acetyl-CoA + Enzyme N6-(dihydrolipoyl)lysine. Acetyl-CoA + Enzyme N6-(dihydrolipoyl)lysine <=> CoA + [Dihydrolipoyllysine-residue acetyltransferase] S-acetyldihydrolipoyllysine (R02569, EC 2.3.1.12). Catalysed by pyruvate dehydrogenase E2 component (dihydrolipoyllysine-residue acetyltransferase): PBOR_20205.
* Alternative to steps 1-3: Pyruvate <=> Acetyl-CoA. Pyruvate + CoA + NAD+ <=> Acetyl-CoA + CO2 + NADH + H+ (R00209, EC 1.2.1.104). Catalysed by pyruvate dehydrogenase E1 component subunit alpha: PBOR_20215; pyruvate dehydrogenase E1 component subunit beta: PBOR_20210; dihydrolipoyl dehydrogenase: PBOR_20200, PBOR_24405; pyruvate dehydrogenase E2 component (dihydrolipoyllysine-residue acetyltransferase): PBOR_20205. Alternatively: 2 Reduced ferredoxin + Acetyl-CoA + CO2 + 2 H+ <=> 2 Oxidized ferredoxin + Pyruvate + CoA (R01196, EC 1.2.7.1). Catalysed by pyruvate ferredoxin oxidoreductase alpha subunit: PBOR_20715; pyruvate ferredoxin oxidoreductase gamma subunit: PBOR_20720.
(4) Enzyme N6-(dihydrolipoyl)lysine <=> Enzyme N6-(lipoyl)lysine. Reaction R07618 (PBOR_20200, PBOR_24405), as in step 6 of reaction sequence 2.

## Reaction sequence 44
(1) Phosphatidate <=> CDP-diacylglycerol. CTP + Phosphatidate <=> Diphosphate + CDP-diacylglycerol (R01799, EC 2.7.7.41). Catalysed by phosphatidate cytidylyltransferase: PBOR_21305, PBOR_35255.
(2) CDP-diacylglycerol <=> Phosphatidylserine. CDP-diacylglycerol + L-Serine <=> CMP + Phosphatidylserine (R01800, EC 2.7.8.8). Catalysed by CDP-diacylglycerol---serine O-phosphatidyltransferase: PBOR_17865, PBOR_32995.
(3) Phosphatidylserine <=> Phosphatidylethanolamine. Phosphatidylserine <=> Phosphatidylethanolamine + CO2 (R02055, EC 4.1.1.65). Catalysed by phosphatidylserine decarboxylase: PBOR_29730.

## Reaction sequence 45
(1) Carbamoyl phosphate + L-Ornithine <=> L-Citrulline. Carbamoyl phosphate + L-Ornithine <=> Orthophosphate + L-Citrulline (R01398, EC 2.1.3.3). Catalysed by ornithine carbamoyltransferase: PBOR_16430, PBOR_33440.
(2) L-Citrulline + L-Aspartate <=> N-(L-Arginino)succinate. ATP + L-Citrulline + L-Aspartate <=> AMP + Diphosphate + N-(L-Arginino)succinate (R01954, EC 6.3.4.5). Catalysed by argininosuccinate synthase: PBOR_33430.
(3) N-(L-Arginino)succinate <=> L-Arginine + Fumarate. N-(L-Arginino)succinate <=> Fumarate + L-Arginine (R01086, EC 4.3.2.1). Catalysed by argininosuccinate lyase: PBOR_33425.

## Reaction sequence 46
(1) L-Serine <=> O-Acetyl-L-serine. L-Serine + Acetyl-CoA <=> O-Acetyl-L-serine + CoA (R00586, EC 2.3.1.30). Catalysed by serine O-acetyltransferase: PBOR_32965.
(2) O-Acetyl-L-serine + Hydrogen sulfide <=> L-Cysteine. O-Acetyl-L-serine + Hydrogen sulfide <=> L-Cysteine + Acetate (R00897, EC 2.5.1.47). Catalysed by cysteine synthase: PBOR_00335, PBOR_14845.

## Reaction sequence 47
(1) Acetyl-CoA <=> Acetyl phosphate. Acetyl-CoA + Orthophosphate <=> CoA + Acetyl phosphate (R00230, EC 2.3.1.8). Catalysed by putative phosphotransacetylase: PBOR_21060.
(2) Acetyl phosphate <=> Acetate. ATP + Acetate <=> ADP + Acetyl phosphate (R00315, EC 2.7.2.1). Catalysed by acetate kinase: PBOR_23075.

## Reaction sequence 48
(1) L-Glutamate <=> L-Glutamyl-tRNA(Glu). tRNA(Glu) + L-Glutamate + ATP <=> L-Glutamyl-tRNA(Glu) + Diphosphate + AMP (R05578, EC 6.1.1.24). Catalysed by nondiscriminating glutamyl-tRNA synthetase: PBOR_32970.
(2) L-Glutamyl-tRNA(Glu) <=> (S)-4-Amino-5-oxopentanoate. Reaction R04109 (PBOR_28690), as in step 1 of reaction sequence 11.
(3) (S)-4-Amino-5-oxopentanoate <=> 5-Aminolevulinate. Reaction R02272 (PBOR_03260, PBOR_28650), as in step 2 of reaction sequence 11.
(4) 5-Aminolevulinate <=> Porphobilinogen. Reaction R00036 (PBOR_28655), as in step 3 of reaction sequence 11.
(5) Porphobilinogen <=> Hydroxymethylbilane. Reaction R00084 (PBOR_28665), as in step 4 of reaction sequence 11.
(6) Hydroxymethylbilane <=> Uroporphyrinogen III. Reaction R03165 (PBOR_34095, PBOR_28660), as in step 5 of reaction sequence 11.
(7) Uroporphyrinogen III <=> Coproporphyrinogen III. Reaction R03197 (PBOR_06250, PBOR_12905), as in step 6 of reaction sequence 11.
(8) Coproporphyrinogen III <=> Protoporphyrinogen IX. Coproporphyrinogen III + 2 S-Adenosyl-L-methionine <=> Protoporphyrinogen IX + 2 CO2 + 2 L-Methionine + 2 5'-Deoxyadenosine (R06895, EC 1.3.98.3). Catalysed by oxygen-independent coproporphyrinogen III oxidase: PBOR_19330.
(9) Protoporphyrinogen IX <=> Protoporphyrin. Protoporphyrinogen IX + 3 Oxygen <=> Protoporphyrin + 3 Hydrogen peroxide (R03222, EC 1.3.3.4). Catalysed by protoporphyrinogen/coproporphyrinogen III oxidase: PBOR_12915. Alternatively: Protoporphyrinogen IX + 3 Quinone <=> Protoporphyrin + 3 Hydroquinone (R09489, EC 1.3.5.3). Catalysed by menaquinone-dependent protoporphyrinogen oxidase: PBOR_19385, PBOR_19950, PBOR_22275.
(10) Protoporphyrin <=> Heme. Protoporphyrin + Fe2+ <=> Heme + 2 H+ (R00310, EC 4.98.1.1). Catalysed by protoporphyrin/coproporphyrin ferrochelatase: PBOR_08045, PBOR_12910.

## Reaction sequence 49 (genes listed for only part of it)
(1) CO2 + D-Ribulose 1,5-bisphosphate <=> 3-Phospho-D-glycerate. Reaction R00024. No gene is listed for this step.
(2) 3-Phospho-D-glycerate <=> 3-Phospho-D-glyceroyl phosphate. Reaction R01512 (pgk), as in step 7 of reaction sequence 7.
(3) 3-Phospho-D-glyceroyl phosphate <=> D-Glyceraldehyde 3-phosphate. Reaction R01061 (PBOR_00890), as in step 6 of reaction sequence 7.
(4) D-Glyceraldehyde 3-phosphate <=> Glycerone phosphate. Reaction R01015 (tpiA), as in step 5 of reaction sequence 7.
(5) D-Glyceraldehyde 3-phosphate + Glycerone phosphate <=> D-Fructose 1,6-bisphosphate. Reaction R01068 (PBOR_12030, PBOR_00590), as in step 4 of reaction sequence 7.
(6) D-Fructose 1,6-bisphosphate <=> D-Fructose 6-phosphate. D-Fructose 1,6-bisphosphate + H2O <=> D-Fructose 6-phosphate + Orthophosphate (R00762, EC 3.1.3.11). Catalysed by fructose-1,6-bisphosphatase II: glpX (PBOR_06120).
(7) D-Fructose 6-phosphate + D-Glyceraldehyde 3-phosphate <=> D-Erythrose 4-phosphate + D-Xylulose 5-phosphate. Reaction R01067 (PBOR_05895, PBOR_07190), as in step 8 of reaction sequence 4.
(8) D-Erythrose 4-phosphate + Glycerone phosphate <=> Sedoheptulose 1,7-bisphosphate. Sedoheptulose 1,7-bisphosphate <=> Glycerone phosphate + D-Erythrose 4-phosphate (R01829, EC 4.1.2.13). Catalysed by fructose-bisphosphate aldolase, class I: PBOR_12030; fructose-bisphosphate aldolase, class II: PBOR_00590.
(9) From the product of step 7: D-Erythrose 4-phosphate + D-Fructose 6-phosphate <=> Sedoheptulose 7-phosphate + D-Glyceraldehyde 3-phosphate. Reaction R08575 (PBOR_15990), as in step 7 of reaction sequence 4.
(10) From the product of step 8: Sedoheptulose 1,7-bisphosphate <=> Sedoheptulose 7-phosphate. Reaction R01845. No gene is listed for this step.
(11) Sedoheptulose 7-phosphate + D-Glyceraldehyde 3-phosphate <=> D-Ribose 5-phosphate + D-Xylulose 5-phosphate. Reaction R01641 (PBOR_05895, PBOR_07190), as in step 6 of reaction sequence 4.
(12) D-Ribose 5-phosphate <=> D-Ribulose 5-phosphate. Reaction R01056 (PBOR_16010, PBOR_05890), as in step 5 of reaction sequence 4.
(13) From the product of step 11: D-Xylulose 5-phosphate <=> D-Ribulose 5-phosphate. Reaction R01529 (PBOR_15705), as in step 4 of reaction sequence 4.
(14) D-Ribulose 5-phosphate <=> D-Ribulose 1,5-bisphosphate. Reaction R01523. No gene is listed for this step.

## Reaction sequence 50 (genes listed for only part of it)
(1) Uroporphyrinogen III <=> Precorrin 2. 2 S-Adenosyl-L-methionine + Uroporphyrinogen III <=> 2 S-Adenosyl-L-homocysteine + Precorrin 2 (R03194, EC 2.1.1.107). Catalysed by uroporphyrinogen III methyltransferase / synthase: PBOR_28660.
(2) Precorrin 2 <=> Sirohydrochlorin. Precorrin 2 + NAD+ <=> Sirohydrochlorin + NADH + H+ (R03947, EC 1.3.1.76). Catalysed by precorrin-2 dehydrogenase: PBOR_28680.
(3) Sirohydrochlorin <=> Cobalt-sirohydrochlorin. Reaction R05807. No gene is listed for this step.
(4) Cobalt-sirohydrochlorin <=> Cobalt-factor III. Cobalt-sirohydrochlorin + S-Adenosyl-L-methionine <=> Cobalt-factor III + S-Adenosyl-L-homocysteine (R05808, EC 2.1.1.151). Catalysed by precorrin-2/cobalt-factor-2 C20-methyltransferase: PBOR_10540.
(5) Cobalt-factor III <=> Cobalt-precorrin 4. Reaction R11580. No gene is listed for this step.
(6) Cobalt-precorrin 4 <=> Cobalt-precorrin 5A. Cobalt-precorrin 4 + S-Adenosyl-L-methionine <=> Cobalt-precorrin 5A + S-Adenosyl-L-homocysteine (R05810, EC 2.1.1.271). Catalysed by precorrin-4/cobalt-precorrin-4 C11-methyltransferase: PBOR_10545.
(7) Cobalt-precorrin 5A <=> Cobalt-precorrin 5B. Cobalt-precorrin 5A + H2O <=> Cobalt-precorrin 5B + Acetaldehyde (R07772, EC 3.7.1.12). Catalysed by cobalt-precorrin 5A hydrolase: PBOR_10550.
(8) Cobalt-precorrin 5B <=> Cobalt-precorrin 6. Cobalt-precorrin 5B + S-Adenosyl-L-methionine <=> Cobalt-precorrin 6 + S-Adenosyl-L-homocysteine (R07773, EC 2.1.1.195). Catalysed by cobalt-precorrin-5B (C1)-methyltransferase: PBOR_10530.
(9) Cobalt-precorrin 6 <=> Cobalt-dihydro-precorrin 6. Cobalt-precorrin 6 + NADH + H+ <=> Cobalt-dihydro-precorrin 6 + NAD+ (R05812, EC 1.3.1.106). Catalysed by precorrin-6A/cobalt-precorrin-6A reductase: PBOR_10520.
(10) Cobalt-dihydro-precorrin 6 <=> Cobalt-precorrin 7. Cobalt-dihydro-precorrin 6 + S-Adenosyl-L-methionine <=> Cobalt-precorrin 7 + S-Adenosyl-L-homocysteine + CO2 (R07774, EC 2.1.1.196). Catalysed by precorrin-6B C5,15-methyltransferase / cobalt-precorrin-6B C5,C15-methyltransferase: PBOR_10535.
(11) Cobalt-precorrin 7 <=> Cobalt-precorrin 8. Cobalt-precorrin 7 + S-Adenosyl-L-methionine <=> Cobalt-precorrin 8 + S-Adenosyl-L-homocysteine (R07775, EC 2.1.1.289). Catalysed by precorrin-6B C5,15-methyltransferase / cobalt-precorrin-6B C5,C15-methyltransferase: PBOR_10535.
(12) Cobalt-precorrin 8 <=> Cobyrinate (R05814, EC 5.4.99.60). Catalysed by precorrin-8X/cobalt-precorrin-8 methylmutase: PBOR_10525.
(13) Cobyrinate <=> Cob(II)yrinate a,c diamide. Cobyrinate + 2 L-Glutamine + 2 ATP + 2 H2O <=> Cob(II)yrinate a,c diamide + 2 L-Glutamate + 2 ADP + 2 Orthophosphate (R05815, EC 6.3.5.11). Catalysed by cobyrinic acid a,c-diamide synthase: PBOR_10555.

## Reaction sequence 51 (genes listed for only part of it)
(1) GTP <=> Formamidopyrimidine nucleoside triphosphate. Reaction R00428 (PBOR_03175), as in step 1 of reaction sequence 14.
(2) Formamidopyrimidine nucleoside triphosphate <=> 2,5-Diaminopyrimidine nucleoside triphosphate. Reaction R05046 (PBOR_03175), as in step 2 of reaction sequence 14.
(3) 2,5-Diaminopyrimidine nucleoside triphosphate <=> 2,5-Diamino-6-(5'-triphosphoryl-3',4'-trihydroxy-2'-oxopentyl)-amino-4-oxopyrimidine. Reaction R05048 (PBOR_03175), as in step 3 of reaction sequence 14.
(4) 2,5-Diamino-6-(5'-triphosphoryl-3',4'-trihydroxy-2'-oxopentyl)-amino-4-oxopyrimidine <=> 7,8-Dihydroneopterin 3'-triphosphate. Reaction R04639 (PBOR_03175), as in step 4 of reaction sequence 14.
(5) 7,8-Dihydroneopterin 3'-triphosphate <=> Dihydroneopterin phosphate. Reaction R04638. No gene is listed for this step.
(6) Dihydroneopterin phosphate <=> 7,8-Dihydroneopterin. Reaction R04621. No gene is listed for this step.
* Alternative to steps 5-6: 7,8-Dihydroneopterin 3'-triphosphate <=> 7,8-Dihydroneopterin. 7,8-Dihydroneopterin 3'-triphosphate + 3 H2O <=> 7,8-Dihydroneopterin + 3 Orthophosphate (R04620, EC 3.1.3.1). Catalysed by alkaline phosphatase: PBOR_33085.
(7) 7,8-Dihydroneopterin <=> 6-(Hydroxymethyl)-7,8-dihydropterin. 7,8-Dihydroneopterin <=> Glycolaldehyde + 6-(Hydroxymethyl)-7,8-dihydropterin (R03504, EC 4.1.2.25). Catalysed by 7,8-dihydroneopterin aldolase/epimerase/oxygenase: PBOR_00360.
(8) 6-(Hydroxymethyl)-7,8-dihydropterin <=> 6-Hydroxymethyl-7,8-dihydropterin diphosphate. ATP + 6-(Hydroxymethyl)-7,8-dihydropterin <=> AMP + 6-Hydroxymethyl-7,8-dihydropterin diphosphate (R03503, EC 2.7.6.3). Catalysed by 2-amino-4-hydroxy-6-hydroxymethyldihydropteridine diphosphokinase: PBOR_00365.
(9) From the product of step 7: 6-(Hydroxymethyl)-7,8-dihydropterin <=> Dihydropteroate. 6-(Hydroxymethyl)-7,8-dihydropterin + 4-Aminobenzoate <=> Dihydropteroate + H2O (R03066, EC 2.5.1.15). Catalysed by dihydropteroate synthase: PBOR_00355.
(10) From the product of step 8: 6-Hydroxymethyl-7,8-dihydropterin diphosphate <=> Dihydropteroate. 6-Hydroxymethyl-7,8-dihydropterin diphosphate + 4-Aminobenzoate <=> Diphosphate + Dihydropteroate (R03067, EC 2.5.1.15). Catalysed by dihydropteroate synthase: PBOR_00355.
(11) Dihydropteroate <=> Dihydrofolate. ATP + Dihydropteroate + L-Glutamate <=> ADP + Orthophosphate + Dihydrofolate (R02237, EC 6.3.2.12, 6.3.2.17). Catalysed by dihydrofolate synthase / folylpolyglutamate synthase: PBOR_28600.
(12) Dihydrofolate <=> Tetrahydrofolate. Reaction R00936 or R00939. No gene is listed for this step.

## Reaction sequence 52 (genes listed for only part of it)
(1) Acetyl-CoA <=> Pyruvate. Reaction R01196 (PBOR_20715, PBOR_20720), as in the alternative to steps 1-3 of reaction sequence 43.
(2) Pyruvate <=> Phosphoenolpyruvate. ATP + Pyruvate + Orthophosphate <=> AMP + Phosphoenolpyruvate + Diphosphate (R00206, EC 2.7.9.1). Catalysed by pyruvate, orthophosphate dikinase: PBOR_26235.
(3) Phosphoenolpyruvate <=> Oxaloacetate. Orthophosphate + Oxaloacetate <=> H2O + Phosphoenolpyruvate + CO2 (R00345, EC 4.1.1.31). Catalysed by phosphoenolpyruvate carboxylase: PBOR_32285.
(4) Oxaloacetate <=> (S)-Malate. Reaction R00342 (PBOR_11665), as in step 10 of reaction sequence 2.
(5) (S)-Malate <=> Fumarate. Reaction R01082 (PBOR_11725), as in step 9 of reaction sequence 2.
(6) Fumarate <=> Succinate. Reaction R02164 (sdhA, sdhB, PBOR_29925), as in step 8 of reaction sequence 2.
(7) Succinate <=> Succinyl-CoA. Reaction R00405 (PBOR_21545, sucC), as in step 7 of reaction sequence 2.
(8) Succinyl-CoA <=> 2-Oxoglutarate. Reaction R01197. No gene is listed for this step.
(9) 2-Oxoglutarate <=> Isocitrate. Reaction R00267 (PBOR_11660), as in step 3 of reaction sequence 2.
(10) Isocitrate <=> cis-Aconitate. Reaction R01900 (PBOR_03205), as in step 2 of reaction sequence 2.
(11) cis-Aconitate <=> Citrate. Reaction R01325 (PBOR_03205), as in step 2 of reaction sequence 2.
(12) Citrate <=> (3S)-Citryl-CoA. Reaction R01322. No gene is listed for this step.
(13) (3S)-Citryl-CoA <=> Oxaloacetate + Acetyl-CoA. Reaction R00354. No gene is listed for this step.

## Reaction sequence 53 (genes listed for only part of it)
(1) L-Aspartate <=> 4-Phospho-L-aspartate. Reaction R00480 (PBOR_21190, PBOR_24630), as in step 1 of reaction sequence 8.
(2) 4-Phospho-L-aspartate <=> L-Aspartate 4-semialdehyde. Reaction R02291 (PBOR_16140), as in step 2 of reaction sequence 8.
(3) L-Aspartate 4-semialdehyde <=> (2S,4S)-4-Hydroxy-2,3,4,5-tetrahydrodipicolinate. Reaction R10147 (PBOR_21050, PBOR_21185, PBOR_27845, PBOR_30750), as in step 3 of reaction sequence 12.
(4) (2S,4S)-4-Hydroxy-2,3,4,5-tetrahydrodipicolinate <=> 2,3,4,5-Tetrahydrodipicolinate. Reaction R04198 (PBOR_23165), as in step 4 of reaction sequence 12. Alternatively: Reaction R04199 (PBOR_23165), as in step 4 of reaction sequence 12.
(5) 2,3,4,5-Tetrahydrodipicolinate <=> N-Succinyl-2-L-amino-6-oxoheptanedioate. Reaction R04365. No gene is listed for this step.
(6) N-Succinyl-2-L-amino-6-oxoheptanedioate <=> N-Succinyl-LL-2,6-diaminoheptanedioate. N-Succinyl-LL-2,6-diaminoheptanedioate + 2-Oxoglutarate <=> N-Succinyl-2-L-amino-6-oxoheptanedioate + L-Glutamate (R04475, EC 2.6.1.17). Catalysed by acetylornithine/N-succinyldiaminopimelate aminotransferase: PBOR_33445.
(7) N-Succinyl-LL-2,6-diaminoheptanedioate <=> LL-2,6-Diaminoheptanedioate. N-Succinyl-LL-2,6-diaminoheptanedioate + H2O <=> Succinate + LL-2,6-Diaminoheptanedioate (R02734, EC 3.5.1.18). Catalysed by succinyl-diaminopimelate desuccinylase: PBOR_12630, PBOR_23810.
(8) LL-2,6-Diaminoheptanedioate <=> meso-2,6-Diaminoheptanedioate. Reaction R02735 (PBOR_15610), as in step 6 of reaction sequence 12.
(9) meso-2,6-Diaminoheptanedioate <=> L-Lysine. Reaction R00451 (PBOR_23620), as in step 7 of reaction sequence 12.

## Reaction sequence 54 (genes listed for only part of it)
(1) Cob(II)yrinate a,c diamide <=> Adenosyl cobyrinate a,c diamide. 2 ATP + 2 Cob(II)yrinate a,c diamide + [Reduced NADPH---hemoprotein reductase] <=> 2 Triphosphate + 2 Adenosyl cobyrinate a,c diamide + [Oxidized NADPH---hemoprotein reductase] (R12184, EC 2.5.1.17). Catalysed by cob(I)alamin adenosyltransferase: PBOR_10430.
(2) Adenosyl cobyrinate a,c diamide <=> Adenosyl cobyrinate hexaamide. Adenosyl cobyrinate a,c diamide + 4 L-Glutamine + 4 ATP + 4 H2O <=> Adenosyl cobyrinate hexaamide + 4 L-Glutamate + 4 Orthophosphate + 4 ADP (R05225, EC 6.3.5.10). Catalysed by adenosylcobyric acid synthase: PBOR_07435.
(3) Adenosyl cobyrinate hexaamide <=> Adenosyl cobinamide. ATP + Adenosyl cobyrinate hexaamide + (R)-1-Aminopropan-2-ol <=> ADP + Orthophosphate + Adenosyl cobinamide (R07302, EC 6.3.1.10). Catalysed by adenosylcobinamide-phosphate synthase: PBOR_07390.
(4) Adenosyl cobinamide <=> Adenosyl cobinamide phosphate. Adenosyl cobinamide + ATP <=> Adenosyl cobinamide phosphate + ADP (R05221, EC 2.7.1.156). Catalysed by adenosylcobinamide kinase / adenosylcobinamide-phosphate guanylyltransferase: PBOR_07425. Alternatively: Adenosyl cobinamide + GTP <=> Adenosyl cobinamide phosphate + GDP (R06558, EC 2.7.1.156). Catalysed by adenosylcobinamide kinase / adenosylcobinamide-phosphate guanylyltransferase: PBOR_07425.
* Alternative to steps 3-4: Adenosyl cobyrinate hexaamide <=> Adenosyl cobinamide phosphate. Adenosyl cobyrinate hexaamide + D-1-Aminopropan-2-ol O-phosphate + ATP <=> Adenosyl cobinamide phosphate + ADP + Orthophosphate (R06529, EC 6.3.1.10). Catalysed by adenosylcobinamide-phosphate synthase: PBOR_07390.
(5) Adenosyl cobinamide phosphate <=> Adenosine-GDP-cobinamide. Adenosyl cobinamide phosphate + GTP <=> Adenosine-GDP-cobinamide + Diphosphate (R05222, EC 2.7.7.62). Catalysed by adenosylcobinamide kinase / adenosylcobinamide-phosphate guanylyltransferase: PBOR_07425.
(6) New starting compound: Dimethylbenzimidazole <=> N1-(5-Phospho-alpha-D-ribosyl)-5,6-dimethylbenzimidazole. Nicotinate D-ribonucleotide + Dimethylbenzimidazole <=> Nicotinate + N1-(5-Phospho-alpha-D-ribosyl)-5,6-dimethylbenzimidazole + H+ (R04148, EC 2.4.2.21). Catalysed by nicotinate-nucleotide--dimethylbenzimidazole phosphoribosyltransferase: PBOR_07420.
(7) N1-(5-Phospho-alpha-D-ribosyl)-5,6-dimethylbenzimidazole <=> alpha-Ribazole. Reaction R04594. No gene is listed for this step.
(8) Adenosine-GDP-cobinamide + alpha-Ribazole <=> Cobamide coenzyme. Cobamide coenzyme + GMP <=> Adenosine-GDP-cobinamide + alpha-Ribazole (R05223, EC 2.7.8.26). Catalysed by adenosylcobinamide-GDP ribazoletransferase: PBOR_07430.

## Reaction sequence 55
(1) L-Glutamine <=> Carbamoyl phosphate. 2 ATP + L-Glutamine + HCO3- + H2O <=> 2 ADP + Orthophosphate + L-Glutamate + Carbamoyl phosphate (R00575, EC 6.3.5.5). Catalysed by carbamoyl-phosphate synthase large subunit: PBOR_27050.
(2) Carbamoyl phosphate <=> N-Carbamoyl-L-aspartate. Carbamoyl phosphate + L-Aspartate <=> Orthophosphate + N-Carbamoyl-L-aspartate (R01397, EC 2.1.3.2). Catalysed by aspartate carbamoyltransferase catalytic subunit: PBOR_27065.
(3) N-Carbamoyl-L-aspartate <=> (S)-Dihydroorotate. (S)-Dihydroorotate + H2O <=> N-Carbamoyl-L-aspartate (R01993, EC 3.5.2.3). Catalysed by dihydroorotase: PBOR_27060.
(4) (S)-Dihydroorotate <=> Orotate. (S)-Dihydroorotate + Quinone <=> Orotate + Hydroquinone (R01868, EC 1.3.5.2). Catalysed by dihydroorotate dehydrogenase: PBOR_13140. Alternatively: (S)-Dihydroorotate + NAD+ <=> Orotate + H+ + NADH (R01869, EC 1.3.1.14). Catalysed by dihydroorotate dehydrogenase electron transfer subunit: PBOR_20030; dihydroorotate dehydrogenase (NAD+) catalytic subunit: PBOR_20025.
(5) Orotate + 5-Phospho-alpha-D-ribose 1-diphosphate <=> Orotidine 5'-phosphate. Orotidine 5'-phosphate + Diphosphate <=> Orotate + 5-Phospho-alpha-D-ribose 1-diphosphate (R01870, EC 2.4.2.10). Catalysed by orotate phosphoribosyltransferase: PBOR_27040.
(6) Orotidine 5'-phosphate <=> UMP. Orotidine 5'-phosphate <=> UMP + CO2 (R00965, EC 4.1.1.23). Catalysed by orotidine-5'-phosphate decarboxylase: PBOR_27045.

## Reaction sequence 56 (genes listed for only part of it)
(1) Uroporphyrinogen III <=> Precorrin 2. Reaction R03194 (PBOR_28660), as in step 1 of reaction sequence 50.
(2) Precorrin 2 <=> Precorrin 3A. S-Adenosyl-L-methionine + Precorrin 2 <=> S-Adenosyl-L-homocysteine + Precorrin 3A + H+ (R03948, EC 2.1.1.130). Catalysed by precorrin-2/cobalt-factor-2 C20-methyltransferase: PBOR_10540.
(3) Precorrin 3A <=> Precorrin 3B. Reaction R05217. No gene is listed for this step.
(4) Precorrin 3B <=> Precorrin 4. Reaction R05180. No gene is listed for this step.
(5) Precorrin 4 <=> Precorrin 5. S-Adenosyl-L-methionine + Precorrin 4 <=> S-Adenosyl-L-homocysteine + Precorrin 5 (R05181, EC 2.1.1.133). Catalysed by precorrin-4/cobalt-precorrin-4 C11-methyltransferase: PBOR_10545.
(6) Precorrin 5 <=> Precorrin 6X. Reaction R05219. No gene is listed for this step.
(7) Precorrin 6X <=> Precorrin 6Y. Precorrin 6Y + NADP+ <=> Precorrin 6X + NADPH + H+ (R05150, EC 1.3.1.54). Catalysed by precorrin-6A/cobalt-precorrin-6A reductase: PBOR_10520.
(8) Precorrin 6Y <=> Precorrin 8X. 2 S-Adenosyl-L-methionine + Precorrin 6Y <=> 2 S-Adenosyl-L-homocysteine + Precorrin 8X + CO2 (R05149, EC 2.1.1.132). Catalysed by precorrin-6B C5,15-methyltransferase / cobalt-precorrin-6B C5,C15-methyltransferase: PBOR_10535.
(9) Precorrin 8X <=> Hydrogenobyrinate (R05177, EC 5.4.99.61). Catalysed by precorrin-8X/cobalt-precorrin-8 methylmutase: PBOR_10525.
(10) Hydrogenobyrinate <=> Hydrogenobyrinate a,c diamide. Hydrogenobyrinate + 2 L-Glutamine + 2 ATP + 2 H2O <=> Hydrogenobyrinate a,c diamide + 2 Orthophosphate + 2 L-Glutamate + 2 ADP (R05224, EC 6.3.5.9). Catalysed by cobyrinic acid a,c-diamide synthase: PBOR_10555.
(11) Hydrogenobyrinate a,c diamide <=> Cob(II)yrinate a,c diamide. Reaction R05227. No gene is listed for this step.

## Reaction sequence 57
(1) Chorismate <=> Anthranilate. Chorismate + Ammonia <=> Anthranilate + Pyruvate + H2O (R00985, EC 4.1.3.27). Catalysed by anthranilate synthase component I: PBOR_23280. Alternatively: Chorismate + L-Glutamine <=> Anthranilate + Pyruvate + L-Glutamate (R00986, EC 4.1.3.27). Catalysed by anthranilate synthase component I: PBOR_23280.
(2) Anthranilate <=> N-(5-Phospho-D-ribosyl)anthranilate. N-(5-Phospho-D-ribosyl)anthranilate + Diphosphate <=> Anthranilate + 5-Phospho-alpha-D-ribose 1-diphosphate (R01073, EC 2.4.2.18). Catalysed by anthranilate phosphoribosyltransferase: PBOR_23275.
(3) N-(5-Phospho-D-ribosyl)anthranilate <=> 1-(2-Carboxyphenylamino)-1-deoxy-D-ribulose 5-phosphate (R03509, EC 5.3.1.24). Catalysed by phosphoribosylanthranilate isomerase: PBOR_23265.
(4) 1-(2-Carboxyphenylamino)-1-deoxy-D-ribulose 5-phosphate <=> Indoleglycerol phosphate. 1-(2-Carboxyphenylamino)-1-deoxy-D-ribulose 5-phosphate <=> Indoleglycerol phosphate + CO2 + H2O (R03508, EC 4.1.1.48). Catalysed by indole-3-glycerol phosphate synthase: PBOR_23270.
(5) Indoleglycerol phosphate <=> L-Tryptophan. L-Serine + Indoleglycerol phosphate <=> L-Tryptophan + D-Glyceraldehyde 3-phosphate + H2O (R02722, EC 4.2.1.20). Catalysed by tryptophan synthase alpha chain: PBOR_23255; tryptophan synthase beta chain: PBOR_23260.

## Reaction sequence 58 (genes listed for only part of it)
(1) Sulfur-carrier protein <=> Adenylyl-[sulfur-carrier protein]. Reaction R07459. No gene is listed for this step.
(2) Adenylyl-[sulfur-carrier protein] <=> Thiocarboxy-[sulfur-carrier protein]. [Enzyme]-S-sulfanylcysteine + Adenylyl-[sulfur-carrier protein] + Reduced acceptor <=> AMP + Thiocarboxy-[sulfur-carrier protein] + [Enzyme]-cysteine + Acceptor (R07461, EC 2.8.1.4). Catalysed by tRNA uracil 4-sulfurtransferase: PBOR_27355.
(3) New starting compound: L-Tyrosine <=> Iminoglycine. L-Tyrosine + S-Adenosyl-L-methionine + Reduced acceptor <=> Iminoglycine + 4-Cresol + 5'-Deoxyadenosine + L-Methionine + Acceptor (R10246, EC 4.1.99.19). Catalysed by 2-iminoacetate synthase: PBOR_11715.
(4) 1-Deoxy-D-xylulose 5-phosphate + Iminoglycine + Thiocarboxy-[sulfur-carrier protein] <=> 2-[(2R,5Z)-2-Carboxy-4-methylthiazol-5(2H)-ylidene]ethyl phosphate. 1-Deoxy-D-xylulose 5-phosphate + Iminoglycine + Thiocarboxy-[sulfur-carrier protein] <=> 2-[(2R,5Z)-2-Carboxy-4-methylthiazol-5(2H)-ylidene]ethyl phosphate + Sulfur-carrier protein + 2 H2O (R10247, EC 2.8.1.10). Catalysed by thiazole synthase: PBOR_11710.
(5) 2-[(2R,5Z)-2-Carboxy-4-methylthiazol-5(2H)-ylidene]ethyl phosphate <=> 2-(2-Carboxy-4-methylthiazol-5-yl)ethyl phosphate (R09977, EC 5.3.99.10). Catalysed by thiazole tautomerase (transcriptional regulator TenI): PBOR_11700.
(6) New starting compound: Aminoimidazole ribotide <=> 4-Amino-2-methyl-5-(phosphooxymethyl)pyrimidine. Reaction R03472. No gene is listed for this step.
(7) 4-Amino-2-methyl-5-(phosphooxymethyl)pyrimidine <=> 4-Amino-5-hydroxymethyl-2-methylpyrimidine diphosphate. Reaction R04509 (PBOR_16175), as in step 3 of reaction sequence 39.
(8) 4-Amino-5-hydroxymethyl-2-methylpyrimidine diphosphate + 2-(2-Carboxy-4-methylthiazol-5-yl)ethyl phosphate <=> Thiamin monophosphate. 4-Amino-5-hydroxymethyl-2-methylpyrimidine diphosphate + 2-(2-Carboxy-4-methylthiazol-5-yl)ethyl phosphate <=> Thiamin monophosphate + Diphosphate + CO2 (R10712, EC 2.5.1.3). Catalysed by thiamine-phosphate pyrophosphorylase: thiE.
(9) Thiamin monophosphate <=> Thiamin diphosphate. Reaction R00617. No gene is listed for this step.

## Reaction sequence 59 (genes listed for only part of it)
(1) Malonyl-[acyl-carrier protein] <=> Malonyl-[acp] methyl ester. Reaction R09543. No gene is listed for this step.

Name of this pathway: Metabolic pathways - Paenibacillus borealis
KEGG pathway pbd01100
